One subsystem of SRR9220324.asm1 (Gibbons-Lab/2021_microbiome_course_data), a genome-scale metabolic model of an organism or community that the file does not name: 4 reactions and 1 gene.
The model file names no subsystems; reactions are grouped by the subsystem or pathway that their identifiers have in BiGG, VMH, KEGG or MetaCyc, so a group may be only a fragment of its pathway.

1. 3-oxoadipate enol-lactone hydrolase, EC 3.1.1.24
   5-Oxo-4,5-dihydrofuran-2-acetate + H2O → 3-Oxoadipate + H+  (cytosol)

2. 3-oxoadipate CoA-transferase, EC 2.8.3.6
   3-Oxoadipate + Succinyl-CoA → 3-Oxoadipyl-CoA + Succinate  (cytosol)

3. Protocatechuate 3 4 dioxygenase, EC 1.13.11.3
   3,4-Dihydroxybenzoate + O2 → Cis,cis-Butadiene-1,2,4-tricarboxylate + 2 H+  (cytosol)

4. 3 carboxy cis cis muconate cycloisomerase, EC 5.5.1.2
   Cis,cis-Butadiene-1,2,4-tricarboxylate + H+ → 4-Carboxymuconolactone  (cytosol)
   Genes: k141_240_99

Subsystem: Aromatic Compounds Degradation, B Ketoadipate pathway